Pentose phosphate pathway in Corynebacterium glutamicum ATCC 13032
Subsystem of Corynebacterium glutamicum ATCC 13032 SEED model (ModelSEED/ProjectNotebooks), a genome-scale metabolic model of Corynebacterium glutamicum ATCC 13032. It holds 5 reactions and 4 genes.

- Glyceraldehyde3-phosphate + Sedoheptulose7-phosphate <=> D-fructose-6-phosphate + D-Erythrose4-phosphate in the cytosol. Sedoheptulose-7-phosphate:D-glyceraldehyde-3-phosphate (EC 2.2.1.2), encoded by peg.2011.
- D-fructose-6-phosphate + Glyceraldehyde3-phosphate <=> D-Xylulose5-phosphate + D-Erythrose4-phosphate in the cytosol. D-Fructose 6-phosphate:D-glyceraldehyde-3-phosphate glycolaldehyde (EC 2.2.1.1), encoded by peg.2010.
- D-Ribulose5-phosphate <=> D-Xylulose5-phosphate in the cytosol. D-Ribulose-5-phosphate 3-epimerase (EC 5.1.3.1), encoded by peg.2082.
- Glyceraldehyde3-phosphate + Sedoheptulose7-phosphate <=> ribose-5-phosphate + D-Xylulose5-phosphate in the cytosol. Sedoheptulose-7-phosphate:D-glyceraldehyde-3-phosphate (EC 2.2.1.1), encoded by peg.2010.
- NADP + beta-D-Glucose 6-phosphate <=> NADPH + H+ + 6-phospho-D-glucono-1-5-lactone in the cytosol. beta-D-Glucose-6-phosphate:NADP+ 1-oxoreductase (EC 1.1.1.49), encoded by peg.2012.